Pathway: Metabolic pathways - Maribellus comscasis (part 2 of 7)
KEGG pathway mcos01100
Organism: Maribellus comscasis (Prokaryotes > Bacteria > Bacteroidota > Maribellus)
The steps and any description are KEGG's general ones. This genome's genes are matched to them by orthology.

C5 isoprenoid biosynthesis, non-mevalonate pathway (module M00096, complete in this genome):
4) 4-(Cytidine 5'-diphospho)-2-C-methyl-D-erythritol <=> 2-Phospho-4-(cytidine 5'-diphospho)-2-C-methyl-D-erythritol. 4-(Cytidine 5'-diphospho)-2-C-methyl-D-erythritol + ATP <=> 2-Phospho-4-(cytidine 5'-diphospho)-2-C-methyl-D-erythritol + ADP (R05634, EC 2.7.1.148). Catalysed by 4-diphosphocytidyl-2-C-methyl-D-erythritol kinase: GM418_16100.
5) 2-Phospho-4-(cytidine 5'-diphospho)-2-C-methyl-D-erythritol <=> 2-C-Methyl-D-erythritol 2,4-cyclodiphosphate. 2-Phospho-4-(cytidine 5'-diphospho)-2-C-methyl-D-erythritol <=> 2-C-Methyl-D-erythritol 2,4-cyclodiphosphate + CMP (R05637, EC 4.6.1.12). Catalysed by 2-C-methyl-D-erythritol 2,4-cyclodiphosphate synthase: GM418_17105.
6) 2-C-Methyl-D-erythritol 2,4-cyclodiphosphate <=> 1-Hydroxy-2-methyl-2-butenyl 4-diphosphate. 2-C-Methyl-D-erythritol 2,4-cyclodiphosphate + 2 Reduced ferredoxin <=> 1-Hydroxy-2-methyl-2-butenyl 4-diphosphate + H2O + 2 Oxidized ferredoxin (R08689, EC 1.17.7.1). Catalysed by (E)-4-hydroxy-3-methylbut-2-enyl-diphosphate synthase: ispG (GM418_09025). Alternatively: 1-Hydroxy-2-methyl-2-butenyl 4-diphosphate + H2O + Oxidized flavodoxin <=> 2-C-Methyl-D-erythritol 2,4-cyclodiphosphate + Reduced flavodoxin (R10859, EC 1.17.7.3). Catalysed by (E)-4-hydroxy-3-methylbut-2-enyl-diphosphate synthase: ispG.
7) 1-Hydroxy-2-methyl-2-butenyl 4-diphosphate <=> Isopentenyl diphosphate. 1-Hydroxy-2-methyl-2-butenyl 4-diphosphate + 2 Reduced ferredoxin + 2 H+ <=> Isopentenyl diphosphate + 2 Oxidized ferredoxin + H2O (R05884, EC 1.17.7.4). Catalysed by 4-hydroxy-3-methylbut-2-en-1-yl diphosphate reductase: GM418_06400.
8) Isopentenyl diphosphate <=> Dimethylallyl diphosphate (R01123, EC 5.3.3.2). Catalysed by isopentenyl-diphosphate Delta-isomerase: GM418_01710.

Lysine biosynthesis, DAP aminotransferase pathway, aspartate => lysine (module M00527, complete in this genome):
1) L-Aspartate <=> 4-Phospho-L-aspartate. ATP + L-Aspartate <=> ADP + 4-Phospho-L-aspartate (R00480, EC 2.7.2.4). Catalysed by aspartate kinase: GM418_14755, GM418_16810; bifunctional aspartokinase / homoserine dehydrogenase 1: thrA (GM418_22685), GM418_27950.
2) 4-Phospho-L-aspartate <=> L-Aspartate 4-semialdehyde. L-Aspartate 4-semialdehyde + Orthophosphate + NADP+ <=> 4-Phospho-L-aspartate + NADPH + H+ (R02291, EC 1.2.1.11). Catalysed by aspartate-semialdehyde dehydrogenase: GM418_14455.
3) L-Aspartate 4-semialdehyde <=> (2S,4S)-4-Hydroxy-2,3,4,5-tetrahydrodipicolinate. L-Aspartate 4-semialdehyde + Pyruvate <=> (2S,4S)-4-Hydroxy-2,3,4,5-tetrahydrodipicolinate + H2O (R10147, EC 4.3.3.7). Catalysed by 4-hydroxy-tetrahydrodipicolinate synthase: GM418_25205.
4) (2S,4S)-4-Hydroxy-2,3,4,5-tetrahydrodipicolinate <=> 2,3,4,5-Tetrahydrodipicolinate. 2,3,4,5-Tetrahydrodipicolinate + NAD+ + H2O <=> (2S,4S)-4-Hydroxy-2,3,4,5-tetrahydrodipicolinate + NADH + H+ (R04198, EC 1.17.1.8). Catalysed by 4-hydroxy-tetrahydrodipicolinate reductase: dapB (GM418_24820). Alternatively: 2,3,4,5-Tetrahydrodipicolinate + NADP+ + H2O <=> (2S,4S)-4-Hydroxy-2,3,4,5-tetrahydrodipicolinate + NADPH + H+ (R04199, EC 1.17.1.8). Catalysed by 4-hydroxy-tetrahydrodipicolinate reductase: dapB.
5) 2,3,4,5-Tetrahydrodipicolinate <=> LL-2,6-Diaminoheptanedioate. LL-2,6-Diaminoheptanedioate + 2-Oxoglutarate <=> 2,3,4,5-Tetrahydrodipicolinate + L-Glutamate + H2O (R07613, EC 2.6.1.83). Catalysed by LL-diaminopimelate aminotransferase: GM418_09530.
6) LL-2,6-Diaminoheptanedioate <=> meso-2,6-Diaminoheptanedioate (R02735, EC 5.1.1.7). Catalysed by diaminopimelate epimerase: GM418_09535.
7) meso-2,6-Diaminoheptanedioate <=> L-Lysine. meso-2,6-Diaminoheptanedioate <=> L-Lysine + CO2 (R00451, EC 4.1.1.20). Catalysed by diaminopimelate decarboxylase: lysA (GM418_09540), GM418_12155.

De novo pyrimidine biosynthesis, glutamine (+ PRPP) => UMP (module M00051, complete in this genome):
1) L-Glutamine <=> Carbamoyl phosphate. 2 ATP + L-Glutamine + HCO3- + H2O <=> 2 ADP + Orthophosphate + L-Glutamate + Carbamoyl phosphate (R00575, EC 6.3.5.5). Catalysed by carbamoyl-phosphate synthase large subunit: GM418_12150, carB (GM418_17225); carbamoyl-phosphate synthase small subunit: carA (GM418_17230).
2) Carbamoyl phosphate <=> N-Carbamoyl-L-aspartate. Carbamoyl phosphate + L-Aspartate <=> Orthophosphate + N-Carbamoyl-L-aspartate (R01397, EC 2.1.3.2). Catalysed by aspartate carbamoyltransferase catalytic subunit: pyrB (GM418_00020); aspartate carbamoyltransferase regulatory subunit: GM418_00025.
3) N-Carbamoyl-L-aspartate <=> (S)-Dihydroorotate. (S)-Dihydroorotate + H2O <=> N-Carbamoyl-L-aspartate (R01993, EC 3.5.2.3). Catalysed by dihydroorotase: GM418_15510.
4) (S)-Dihydroorotate <=> Orotate. (S)-Dihydroorotate + Fumarate <=> Orotate + Succinate (R01867, EC 1.3.98.1). Catalysed by dihydroorotate dehydrogenase (fumarate): GM418_18080, GM418_18895, GM418_19895. Alternatively: (S)-Dihydroorotate + NAD+ <=> Orotate + H+ + NADH (R01869, EC 1.3.1.14). Catalysed by dihydroorotate dehydrogenase electron transfer subunit: GM418_26590; dihydroorotate dehydrogenase (NAD+) catalytic subunit: GM418_26595.
5) Orotate + 5-Phospho-alpha-D-ribose 1-diphosphate <=> Orotidine 5'-phosphate. Orotidine 5'-phosphate + Diphosphate <=> Orotate + 5-Phospho-alpha-D-ribose 1-diphosphate (R01870, EC 2.4.2.10). Catalysed by orotate phosphoribosyltransferase: GM418_06165.
6) Orotidine 5'-phosphate <=> UMP. Orotidine 5'-phosphate <=> UMP + CO2 (R00965, EC 4.1.1.23). Catalysed by orotidine-5'-phosphate decarboxylase: pyrF (GM418_08140).

Tryptophan biosynthesis, chorismate => tryptophan (module M00023, complete in this genome):
1) Chorismate <=> Anthranilate. Chorismate + Ammonia <=> Anthranilate + Pyruvate + H2O (R00985, EC 4.1.3.27). Catalysed by anthranilate synthase component I: GM418_10690; anthranilate synthase component II: GM418_10695. Alternatively: Chorismate + L-Glutamine <=> Anthranilate + Pyruvate + L-Glutamate (R00986, EC 4.1.3.27). Catalysed by anthranilate synthase component I: GM418_10690; anthranilate synthase component II: GM418_10695.
2) Anthranilate <=> N-(5-Phospho-D-ribosyl)anthranilate. N-(5-Phospho-D-ribosyl)anthranilate + Diphosphate <=> Anthranilate + 5-Phospho-alpha-D-ribose 1-diphosphate (R01073, EC 2.4.2.18). Catalysed by anthranilate phosphoribosyltransferase: trpD (GM418_10700).
3) N-(5-Phospho-D-ribosyl)anthranilate <=> 1-(2-Carboxyphenylamino)-1-deoxy-D-ribulose 5-phosphate (R03509, EC 5.3.1.24). Catalysed by phosphoribosylanthranilate isomerase: GM418_10710.
4) 1-(2-Carboxyphenylamino)-1-deoxy-D-ribulose 5-phosphate <=> Indoleglycerol phosphate. 1-(2-Carboxyphenylamino)-1-deoxy-D-ribulose 5-phosphate <=> Indoleglycerol phosphate + CO2 + H2O (R03508, EC 4.1.1.48). Catalysed by indole-3-glycerol phosphate synthase: trpC (GM418_10705).
5) Indoleglycerol phosphate <=> L-Tryptophan. L-Serine + Indoleglycerol phosphate <=> L-Tryptophan + D-Glyceraldehyde 3-phosphate + H2O (R02722, EC 4.2.1.20). Catalysed by tryptophan synthase alpha chain: GM418_10720; tryptophan synthase beta chain: trpB (GM418_10715); tryptophan synthase beta chain: GM418_11630.

Guanine ribonucleotide biosynthesis, IMP => GDP,GTP (module M00050, complete in this genome):
1) IMP <=> Xanthosine 5'-phosphate. IMP + NAD+ + H2O <=> Xanthosine 5'-phosphate + NADH + H+ (R01130, EC 1.1.1.205). Catalysed by IMP dehydrogenase: guaB (GM418_27745).
2) Xanthosine 5'-phosphate <=> GMP. ATP + Xanthosine 5'-phosphate + Ammonia <=> AMP + Diphosphate + GMP (R01230, EC 6.3.5.2). Catalysed by GMP synthase (glutamine-hydrolysing): GM418_22120, guaA (GM418_24710). Alternatively: ATP + Xanthosine 5'-phosphate + L-Glutamine + H2O <=> AMP + Diphosphate + GMP + L-Glutamate (R01231, EC 6.3.5.2). Catalysed by GMP synthase (glutamine-hydrolysing): GM418_22120, guaA.
3) GMP <=> GDP. ATP + GMP <=> ADP + GDP (R00332, EC 2.7.4.8). Catalysed by guanylate kinase: GM418_17395.
4) GDP <=> GTP. ATP + GDP <=> ADP + GTP (R00330, EC 2.7.4.6). Catalysed by nucleoside-diphosphate kinase: GM418_25705.

Pyrimidine ribonucleotide biosynthesis, UMP => UDP/UTP,CDP/CTP (module M00052, complete in this genome):
1) UMP <=> UDP. ATP + UMP <=> ADP + UDP (R00158, EC 2.7.4.22). Catalysed by uridylate kinase: GM418_07850.
2) UDP <=> UTP. ATP + UDP <=> ADP + UTP (R00156, EC 2.7.4.6). Catalysed by nucleoside-diphosphate kinase: GM418_25705.
3) UTP <=> CTP. ATP + UTP + Ammonia <=> ADP + Orthophosphate + CTP (R00571, EC 6.3.4.2). Catalysed by CTP synthase: GM418_26620. Alternatively: ATP + UTP + L-Glutamine + H2O <=> ADP + Orthophosphate + CTP + L-Glutamate (R00573, EC 6.3.4.2). Catalysed by CTP synthase: GM418_26620.
4) CTP <=> CDP. ATP + CDP <=> ADP + CTP (R00570, EC 2.7.4.6). Catalysed by nucleoside-diphosphate kinase: GM418_25705.

ADP-LDmanHep biosynthesis, sedoheptulose-7P => ADP-LDmanHep (module M00064, complete in this genome):
1) Sedoheptulose 7-phosphate <=> D-glycero-beta-D-manno-Heptose 7-phosphate (R05645, EC 5.3.1.28). Catalysed by D-sedoheptulose 7-phosphate isomerase: GM418_05410, GM418_26155.
2) D-glycero-beta-D-manno-Heptose 7-phosphate <=> D-glycero-beta-D-manno-Heptose 1,7-bisphosphate. ATP + D-glycero-beta-D-manno-Heptose 7-phosphate <=> ADP + D-glycero-beta-D-manno-Heptose 1,7-bisphosphate (R05646, EC 2.7.1.167). Catalysed by D-glycero-beta-D-manno-heptose-7-phosphate kinase: GM418_06410.
3) D-glycero-beta-D-manno-Heptose 1,7-bisphosphate <=> D-glycero-beta-D-manno-Heptose 1-phosphate. D-glycero-beta-D-manno-Heptose 1,7-bisphosphate + H2O <=> D-glycero-beta-D-manno-Heptose 1-phosphate + Orthophosphate (R05647, EC 3.1.3.82). Catalysed by D-glycero-D-manno-heptose 1,7-bisphosphate phosphatase: gmhB (GM418_05415).
4) D-glycero-beta-D-manno-Heptose 1-phosphate <=> ADP-D-glycero-beta-D-manno-heptose. ATP + D-glycero-beta-D-manno-Heptose 1-phosphate <=> Diphosphate + ADP-D-glycero-beta-D-manno-heptose (R05644, EC 2.7.7.70). Catalysed by D-glycero-beta-D-manno-heptose 1-phosphate adenylyltransferase: GM418_12255.
5) ADP-D-glycero-beta-D-manno-heptose <=> ADP-L-glycero-beta-D-manno-heptose (R05176, EC 5.1.3.20). Catalysed by ADP-L-glycero-D-manno-heptose 6-epimerase: rfaD (GM418_04870).

Histidine degradation, histidine => N-formiminoglutamate => glutamate (module M00045, complete in this genome):
1) L-Histidine <=> Urocanate. L-Histidine <=> Urocanate + Ammonia (R01168, EC 4.3.1.3). Catalysed by histidine ammonia-lyase: hutH (GM418_17915).
2) Urocanate <=> 4-Imidazolone-5-propanoate. 4-Imidazolone-5-propanoate <=> Urocanate + H2O (R02914, EC 4.2.1.49). Catalysed by urocanate hydratase: GM418_05650.
3) 4-Imidazolone-5-propanoate <=> N-Formimino-L-glutamate. 4-Imidazolone-5-propanoate + H2O <=> N-Formimino-L-glutamate (R02288, EC 3.5.2.7). Catalysed by imidazolonepropionase: GM418_04420.
4) N-Formimino-L-glutamate <=> N-Formyl-L-glutamate. Reaction R02286. No gene is listed for this step.
5) N-Formyl-L-glutamate <=> L-Glutamate. Reaction R00525. No gene is listed for this step.
* Alternative to steps 4-5: N-Formimino-L-glutamate <=> L-Glutamate. N-Formimino-L-glutamate + H2O <=> L-Glutamate + Formamide (R02285, EC 3.5.3.8). Catalysed by formiminoglutamase: GM418_09075. Alternatively: 5-Formiminotetrahydrofolate + L-Glutamate <=> Tetrahydrofolate + N-Formimino-L-glutamate (R02287, EC 2.1.2.5). Catalysed by glutamate formiminotransferase / formiminotetrahydrofolate cyclodeaminase: ftcD (GM418_04415).

NAD biosynthesis, aspartate => quinolinate => NAD (module M00115, complete in this genome):
1) L-Aspartate <=> Iminoaspartate. L-Aspartate + Oxygen <=> Iminoaspartate + Hydrogen peroxide (R00481, EC 1.4.3.16). Catalysed by L-aspartate oxidase: nadB (GM418_08015).
2) Iminoaspartate <=> Quinolinate. Quinolinate + 2 H2O + Orthophosphate <=> Iminoaspartate + Glycerone phosphate (R04292, EC 2.5.1.72). Catalysed by quinolinate synthase: nadA (GM418_11930).
3) Quinolinate <=> Nicotinate D-ribonucleotide. Nicotinate D-ribonucleotide + Diphosphate + CO2 <=> Quinolinate + 5-Phospho-alpha-D-ribose 1-diphosphate (R03348, EC 2.4.2.19). Catalysed by nicotinate-nucleotide pyrophosphorylase (carboxylating): nadC (GM418_08020).
4) Nicotinate D-ribonucleotide <=> Deamino-NAD+. ATP + Nicotinate D-ribonucleotide <=> Diphosphate + Deamino-NAD+ (R03005, EC 2.7.7.18). Catalysed by nicotinate-nucleotide adenylyltransferase: GM418_17390.
5) Deamino-NAD+ <=> NAD+. ATP + Deamino-NAD+ + L-Glutamine + H2O <=> AMP + Diphosphate + NAD+ + L-Glutamate (R00257, EC 6.3.5.1). Catalysed by NAD+ synthase (glutamine-hydrolysing): GM418_16160.

Pantothenate biosynthesis, valine/L-aspartate => pantothenate (module M00119, complete in this genome):
1) L-Valine <=> 3-Methyl-2-oxobutanoic acid. Reaction R01214 (GM418_11265, GM418_17525, GM418_24830, GM418_25110), as in step 5 of module M00019.
2) 3-Methyl-2-oxobutanoic acid <=> 2-Dehydropantoate. 5,10-Methylenetetrahydrofolate + 3-Methyl-2-oxobutanoic acid + H2O <=> Tetrahydrofolate + 2-Dehydropantoate (R01226, EC 2.1.2.11). Catalysed by 3-methyl-2-oxobutanoate hydroxymethyltransferase: panB (GM418_22185).
3) 2-Dehydropantoate <=> (R)-Pantoate. (R)-Pantoate + NADP+ <=> 2-Dehydropantoate + NADPH + H+ (R02472, EC 1.1.1.169). Catalysed by 2-dehydropantoate 2-reductase: GM418_19115.
4) New starting compound: L-Aspartate <=> beta-Alanine. L-Aspartate <=> beta-Alanine + CO2 (R00489, EC 4.1.1.11). Catalysed by aspartate 1-decarboxylase: GM418_12270.
5) (R)-Pantoate + beta-Alanine <=> Pantothenate. ATP + (R)-Pantoate + beta-Alanine <=> AMP + Diphosphate + Pantothenate (R02473, EC 6.3.2.1). Catalysed by pantoate--beta-alanine ligase: GM418_12275.

Coenzyme A biosynthesis, pantothenate => CoA (module M00120, complete in this genome):
1) Pantothenate <=> D-4'-Phosphopantothenate. ATP + Pantothenate <=> ADP + D-4'-Phosphopantothenate (R03018, EC 2.7.1.33). Catalysed by type III pantothenate kinase: GM418_08025, GM418_12430.
2) D-4'-Phosphopantothenate <=> (R)-4'-Phosphopantothenoyl-L-cysteine. CTP + D-4'-Phosphopantothenate + L-Cysteine <=> CMP + Diphosphate + (R)-4'-Phosphopantothenoyl-L-cysteine (R04231, EC 6.3.2.5). Catalysed by phosphopantothenoylcysteine decarboxylase / phosphopantothenate---cysteine ligase: coaBC (GM418_27340).
3) (R)-4'-Phosphopantothenoyl-L-cysteine <=> Pantetheine 4'-phosphate. (R)-4'-Phosphopantothenoyl-L-cysteine <=> Pantetheine 4'-phosphate + CO2 (R03269, EC 4.1.1.36). Catalysed by phosphopantothenoylcysteine decarboxylase / phosphopantothenate---cysteine ligase: coaBC.
4) Pantetheine 4'-phosphate <=> Dephospho-CoA. ATP + Pantetheine 4'-phosphate <=> Diphosphate + Dephospho-CoA (R03035, EC 2.7.7.3). Catalysed by pantetheine-phosphate adenylyltransferase: coaD (GM418_06150).
5) Dephospho-CoA <=> CoA. ATP + Dephospho-CoA <=> ADP + CoA (R00130, EC 2.7.1.24). Catalysed by dephospho-CoA kinase: GM418_18995.

Adenine ribonucleotide biosynthesis, IMP => ADP,ATP (module M00049, complete in this genome):
1) IMP <=> N6-(1,2-Dicarboxyethyl)-AMP. GTP + IMP + L-Aspartate <=> GDP + Orthophosphate + N6-(1,2-Dicarboxyethyl)-AMP (R01135, EC 6.3.4.4). Catalysed by adenylosuccinate synthase: GM418_05430.
2) N6-(1,2-Dicarboxyethyl)-AMP <=> AMP. N6-(1,2-Dicarboxyethyl)-AMP <=> Fumarate + AMP (R01083, EC 4.3.2.2). Catalysed by adenylosuccinate lyase: purB (GM418_01880).
3) AMP <=> ADP. ATP + AMP <=> 2 ADP (R00127, EC 2.7.4.3). Catalysed by adenylate kinase: GM418_16000.
4) ADP <=> ATP. ATP + NDP <=> ADP + Nucleoside triphosphate (R00331, EC 2.7.4.6). Catalysed by nucleoside-diphosphate kinase: GM418_25705.

CMP-KDO biosynthesis, ribulose-5P => CMP-KDO (module M00063, complete in this genome):
1) D-Ribulose 5-phosphate <=> D-Arabinose 5-phosphate. D-Arabinose 5-phosphate <=> D-Ribulose 5-phosphate (R01530, EC 5.3.1.13). Catalysed by arabinose-5-phosphate isomerase: GM418_16840.
2) D-Arabinose 5-phosphate <=> 3-Deoxy-D-manno-octulosonate 8-phosphate. 3-Deoxy-D-manno-octulosonate 8-phosphate + Orthophosphate <=> Phosphoenolpyruvate + D-Arabinose 5-phosphate + H2O (R03254, EC 2.5.1.55). Catalysed by 2-dehydro-3-deoxyphosphooctonate aldolase (KDO 8-P synthase): kdsA (GM418_18670).
3) 3-Deoxy-D-manno-octulosonate 8-phosphate <=> 3-Deoxy-D-manno-octulosonate. 3-Deoxy-D-manno-octulosonate 8-phosphate + H2O <=> 3-Deoxy-D-manno-octulosonate + Orthophosphate (R03350, EC 3.1.3.45). Catalysed by 3-deoxy-D-manno-octulosonate 8-phosphate phosphatase (KDO 8-P phosphatase): GM418_20435.
4) 3-Deoxy-D-manno-octulosonate <=> CMP-3-deoxy-D-manno-octulosonate. CTP + 3-Deoxy-D-manno-octulosonate <=> Diphosphate + CMP-3-deoxy-D-manno-octulosonate (R03351, EC 2.7.7.38). Catalysed by 3-deoxy-manno-octulosonate cytidylyltransferase (CMP-KDO synthetase): kdsB (GM418_07055).

Assimilatory sulfate reduction, sulfate => H2S (module M00176, complete in this genome):
1) Sulfate <=> Adenylyl sulfate. ATP + Sulfate <=> Diphosphate + Adenylyl sulfate (R00529, EC 2.7.7.4). Catalysed by bifunctional enzyme CysN/CysC: cysN (GM418_20955), cysN (GM418_23720); sulfate adenylyltransferase subunit 2: cysD (GM418_20960), cysD (GM418_23715).
2) Adenylyl sulfate <=> 3'-Phosphoadenylyl sulfate. ATP + Adenylyl sulfate <=> ADP + 3'-Phosphoadenylyl sulfate (R00509, EC 2.7.1.25). Catalysed by adenylylsulfate kinase: cysC (GM418_00850), cysC (GM418_23705); bifunctional enzyme CysN/CysC: cysN.
3) 3'-Phosphoadenylyl sulfate <=> Sulfite. Thioredoxin + 3'-Phosphoadenylyl sulfate <=> Thioredoxin disulfide + Sulfite + Adenosine 3',5'-bisphosphate (R02021, EC 1.8.4.8). Catalysed by phosphoadenosine phosphosulfate reductase: GM418_27720.
4) Sulfite <=> Hydrogen sulfide. Hydrogen sulfide + 3 NADP+ + 3 H2O <=> Sulfite + 3 NADPH + 3 H+ (R00858, EC 1.8.1.2). Catalysed by sulfite reductase (NADPH) flavoprotein alpha-component: GM418_11595, GM418_18830; sulfite reductase (NADPH) hemoprotein beta-component: cysI (GM418_18835).

Isoleucine biosynthesis, pyruvate => 2-oxobutanoate (module M00535, complete in this genome):
1) Pyruvate <=> (R)-2-Methylmalate. Acetyl-CoA + Pyruvate + H2O <=> (R)-2-Methylmalate + CoA (R07399, EC 2.3.3.21). Catalysed by (R)-citramalate synthase: GM418_27805.
2) (R)-2-Methylmalate <=> 2-Methylmaleate. (R)-2-Methylmalate <=> 2-Methylmaleate + H2O (R03896, EC 4.2.1.35). Catalysed by 3-isopropylmalate/(R)-2-methylmalate dehydratase large subunit: leuC (GM418_27790); 3-isopropylmalate/(R)-2-methylmalate dehydratase small subunit: leuD (GM418_27800).
3) 2-Methylmaleate <=> D-erythro-3-Methylmalate. 2-Methylmaleate + H2O <=> D-erythro-3-Methylmalate (R03898, EC 4.2.1.35). Catalysed by 3-isopropylmalate/(R)-2-methylmalate dehydratase large subunit: leuC; 3-isopropylmalate/(R)-2-methylmalate dehydratase small subunit: leuD.
4) D-erythro-3-Methylmalate <=> 2-Oxobutanoate. 2-Oxobutanoate + CO2 + NADH + H+ <=> D-erythro-3-Methylmalate + NAD+ (R00994, EC 1.1.1.85). Catalysed by 3-isopropylmalate dehydrogenase: leuB (GM418_27810).

Glycine cleavage system (module M00621, complete in this genome):
1) Glycine + Lipoylprotein <=> [Protein]-S8-aminomethyldihydrolipoyllysine + CO2 (R03425, EC 1.4.4.2). Catalysed by glycine cleavage system P protein (glycine dehydrogenase): gcvP (GM418_16095).
2) [Protein]-S8-aminomethyldihydrolipoyllysine + Tetrahydrofolate <=> Dihydrolipoylprotein + 5,10-Methylenetetrahydrofolate + Ammonia (R04125, EC 2.1.2.10). Catalysed by glycine cleavage system T protein (aminomethyltransferase): gcvT (GM418_04065).
3) Dihydrolipoylprotein <=> Lipoylprotein. Dihydrolipoylprotein + NAD+ <=> Lipoylprotein + NADH + H+ (R03815, EC 1.8.1.4). Catalysed by dihydrolipoyl dehydrogenase: lpdA.
4) From the substrate of step 2: Glycine + Tetrahydrofolate <=> Ammonia + 5,10-Methylenetetrahydrofolate. Glycine + Tetrahydrofolate + NAD+ <=> 5,10-Methylenetetrahydrofolate + Ammonia + CO2 + NADH + H+ (R01221, EC 1.4.1.27). Catalysed by glycine cleavage system P protein (glycine dehydrogenase): gcvP; dihydrolipoyl dehydrogenase: lpdA; glycine cleavage system T protein (aminomethyltransferase): gcvT; glycine cleavage system H protein: gcvH (GM418_10225).

Galactose degradation, Leloir pathway, galactose => alpha-D-glucose-1P (module M00632, complete in this genome):
1) D-Galactose <=> alpha-D-Galactose (R10619, EC 5.1.3.3). Catalysed by aldose 1-epimerase: GM418_15200, GM418_21710, GM418_23400, GM418_26825, GM418_28945.
2) alpha-D-Galactose <=> alpha-D-Galactose 1-phosphate. ATP + alpha-D-Galactose <=> ADP + alpha-D-Galactose 1-phosphate (R01092, EC 2.7.1.6). Catalysed by galactokinase: GM418_21725.
3) alpha-D-Galactose 1-phosphate + UDP-glucose <=> UDP-alpha-D-galactose + D-Glucose 1-phosphate. UDP-glucose + alpha-D-Galactose 1-phosphate <=> D-Glucose 1-phosphate + UDP-alpha-D-galactose (R00955, EC 2.7.7.12). Catalysed by UDPglucose--hexose-1-phosphate uridylyltransferase: GM418_21720.
4) UDP-alpha-D-galactose <=> UDP-glucose. UDP-glucose <=> UDP-alpha-D-galactose (R00291, EC 5.1.3.2). Catalysed by UDP-glucose 4-epimerase: galE (GM418_12680).

Leucine biosynthesis, 2-oxoisovalerate => 2-oxoisocaproate (module M00432, complete in this genome):
1) 3-Methyl-2-oxobutanoic acid + Acetyl-CoA <=> alpha-Isopropylmalate. alpha-Isopropylmalate + CoA <=> Acetyl-CoA + 3-Methyl-2-oxobutanoic acid + H2O (R01213, EC 2.3.3.13). Catalysed by 2-isopropylmalate synthase: GM418_27785.
2) alpha-Isopropylmalate => (2R,3S)-3-Isopropylmalate. alpha-Isopropylmalate <=> 2-Isopropylmaleate + H2O (R03968, EC 4.2.1.33). Catalysed by 3-isopropylmalate/(R)-2-methylmalate dehydratase large subunit: leuC; 3-isopropylmalate/(R)-2-methylmalate dehydratase small subunit: leuD. Then: (2R,3S)-3-Isopropylmalate <=> 2-Isopropylmaleate + H2O (R04001, EC 4.2.1.33). Catalysed by 3-isopropylmalate/(R)-2-methylmalate dehydratase large subunit: leuC; 3-isopropylmalate/(R)-2-methylmalate dehydratase small subunit: leuD.
3) (2R,3S)-3-Isopropylmalate <=> 4-Methyl-2-oxopentanoate. (2R,3S)-3-Isopropylmalate + NAD+ <=> (2S)-2-Isopropyl-3-oxosuccinate + NADH + H+ (R04426, EC 1.1.1.85). Catalysed by 3-isopropylmalate dehydrogenase: leuB. Then: 4-Methyl-2-oxopentanoate + CO2 <=> (2S)-2-Isopropyl-3-oxosuccinate (R01652). Non-enzymatic.

Pyruvate oxidation, pyruvate => acetyl-CoA (module M00307, complete in this genome):
1) Pyruvate + Thiamin diphosphate => 2-(alpha-Hydroxyethyl)thiamine diphosphate. Pyruvate + Thiamin diphosphate <=> 2-(alpha-Hydroxyethyl)thiamine diphosphate + CO2 (R00014, EC 1.2.4.1, 2.2.1.6). Catalysed by pyruvate dehydrogenase E1 component: aceE (GM418_04515); acetolactate synthase I/II/III large subunit: ilvB, GM418_15960; acetolactate synthase I/III small subunit: ilvN.
2) 2-(alpha-Hydroxyethyl)thiamine diphosphate + Enzyme N6-(lipoyl)lysine <=> [Dihydrolipoyllysine-residue acetyltransferase] S-acetyldihydrolipoyllysine + Thiamin diphosphate (R03270, EC 1.2.4.1). Catalysed by pyruvate dehydrogenase E1 component: aceE.
3) [Dihydrolipoyllysine-residue acetyltransferase] S-acetyldihydrolipoyllysine => Acetyl-CoA + Enzyme N6-(dihydrolipoyl)lysine. Acetyl-CoA + Enzyme N6-(dihydrolipoyl)lysine <=> CoA + [Dihydrolipoyllysine-residue acetyltransferase] S-acetyldihydrolipoyllysine (R02569, EC 2.3.1.12). Catalysed by pyruvate dehydrogenase E2 component (dihydrolipoyllysine-residue acetyltransferase): GM418_04520, GM418_16795.
* Alternative to steps 1-3: Pyruvate <=> Acetyl-CoA. Pyruvate + CoA + NAD+ <=> Acetyl-CoA + CO2 + NADH + H+ (R00209, EC 1.2.1.104). Catalysed by pyruvate dehydrogenase E1 component: aceE; dihydrolipoyl dehydrogenase: lpdA; pyruvate dehydrogenase E2 component (dihydrolipoyllysine-residue acetyltransferase): GM418_04520, GM418_16795. Alternatively: 2 Reduced ferredoxin + Acetyl-CoA + CO2 + 2 H+ <=> 2 Oxidized ferredoxin + Pyruvate + CoA (R01196, EC 1.2.7.1, 1.2.7.11). Catalysed by 2-oxoglutarate/2-oxoacid ferredoxin oxidoreductase subunit alpha: GM418_18050, vorB; 2-oxoglutarate/2-oxoacid ferredoxin oxidoreductase subunit beta: GM418_18055, GM418_28345; pyruvate-ferredoxin/flavodoxin oxidoreductase: nifJ (GM418_02800). Alternatively: Pyruvate + CoA + Oxidized flavodoxin <=> Acetyl-CoA + CO2 + Reduced flavodoxin (R10866, EC 1.2.8.1). Catalysed by pyruvate-ferredoxin/flavodoxin oxidoreductase: nifJ.
4) Enzyme N6-(dihydrolipoyl)lysine <=> Enzyme N6-(lipoyl)lysine. Reaction R07618 (lpdA), as in step 6 of module M00009.

dTDP-L-Rha biosynthesis, Glc-1P => dTDP-L-Rha (module M00793, complete in this genome):
1) D-Glucose 1-phosphate <=> dTDP-glucose. dTTP + D-Glucose 1-phosphate <=> Diphosphate + dTDP-glucose (R02328, EC 2.7.7.24). Catalysed by glucose-1-phosphate thymidylyltransferase: rfbA (GM418_17800).
2) dTDP-glucose <=> dTDP-4-oxo-6-deoxy-D-glucose. dTDP-glucose <=> dTDP-4-oxo-6-deoxy-D-glucose + H2O (R06513, EC 4.2.1.46). Catalysed by dTDP-glucose 4,6-dehydratase: rfbB (GM418_12675).
3) dTDP-4-oxo-6-deoxy-D-glucose <=> dTDP-4-dehydro-beta-L-rhamnose (R06514, EC 5.1.3.13). Catalysed by dTDP-4-dehydrorhamnose 3,5-epimerase: rfbC (GM418_17805).
4) dTDP-4-dehydro-beta-L-rhamnose <=> dTDP-L-rhamnose. dTDP-L-rhamnose + NADP+ <=> dTDP-4-dehydro-beta-L-rhamnose + NADPH + H+ (R02777, EC 1.1.1.133). Catalysed by dTDP-4-dehydrorhamnose reductase: rfbD (GM418_17810).

Lipoic acid biosynthesis, plants and bacteria, octanoyl-ACP => dihydrolipoyl-E2/H (module M00881, complete in this genome):
1) Octanoyl-[acp] <=> [Lipoyl-carrier protein E2]-N6-octanoyl-L-lysine. Octanoyl-[acp] + Lipoyl-carrier protein E2 <=> [Lipoyl-carrier protein E2]-N6-octanoyl-L-lysine + Acyl-carrier protein (R12427, EC 2.3.1.181). Catalysed by lipoyl(octanoyl) transferase: lipB (GM418_09610).
2) [Lipoyl-carrier protein E2]-N6-octanoyl-L-lysine <=> Enzyme N6-(dihydrolipoyl)lysine. [Lipoyl-carrier protein E2]-N6-octanoyl-L-lysine + [Fe-S] cluster scaffold protein carrying a [4Fe-4S]2+ cluster + 2 S-Adenosyl-L-methionine + 2 Reduced [2Fe-2S] ferredoxin + 8 H+ <=> Enzyme N6-(dihydrolipoyl)lysine + [Fe-S] cluster scaffold protein + 2 Hydrogen sulfide + 4 Fe2+ + 2 L-Methionine + 2 5'-Deoxyadenosine + 2 Oxidized [2Fe-2S] ferredoxin (R12423, EC 2.8.1.8). Catalysed by lipoyl synthase: lipA (GM418_09605).
3) From the substrate of step 1: Octanoyl-[acp] <=> [Glycine cleavage system H]-N6-octanoyl-L-lysine. Octanoyl-[acp] + Glycine cleavage system H <=> [Glycine cleavage system H]-N6-octanoyl-L-lysine + Acyl-carrier protein (R12428, EC 2.3.1.181). Catalysed by lipoyl(octanoyl) transferase: lipB.
4) [Glycine cleavage system H]-N6-octanoyl-L-lysine <=> Dihydrolipoylprotein. [Glycine cleavage system H]-N6-octanoyl-L-lysine + [Fe-S] cluster scaffold protein carrying a [4Fe-4S]2+ cluster + 2 S-Adenosyl-L-methionine + 2 Reduced [2Fe-2S] ferredoxin + 8 H+ <=> Dihydrolipoylprotein + [Fe-S] cluster scaffold protein + 2 Hydrogen sulfide + 4 Fe2+ + 2 L-Methionine + 2 5'-Deoxyadenosine + 2 Oxidized [2Fe-2S] ferredoxin (R12424, EC 2.8.1.8). Catalysed by lipoyl synthase: lipA.

Proline metabolism (module M00972, complete in this genome):
1) L-Ornithine <=> L-Glutamate 5-semialdehyde. L-Ornithine + 2-Oxoglutarate <=> L-Glutamate 5-semialdehyde + L-Glutamate (R00667, EC 2.6.1.13). Catalysed by ornithine--oxo-acid transaminase: rocD (GM418_24735).
2) L-Glutamate 5-semialdehyde <=> (S)-1-Pyrroline-5-carboxylate. L-Glutamate 5-semialdehyde <=> (S)-1-Pyrroline-5-carboxylate + H2O (R03314). Non-enzymatic.
3) (S)-1-Pyrroline-5-carboxylate <=> L-Proline. L-Proline + NAD+ <=> (S)-1-Pyrroline-5-carboxylate + NADH + H+ (R01248, EC 1.5.1.2). Catalysed by pyrroline-5-carboxylate reductase: proC (GM418_17260). Alternatively: L-Proline + NADP+ <=> (S)-1-Pyrroline-5-carboxylate + NADPH + H+ (R01251, EC 1.5.1.2). Catalysed by pyrroline-5-carboxylate reductase: proC.
4) L-Proline <=> (S)-1-Pyrroline-5-carboxylate. L-Proline + Quinone <=> (S)-1-Pyrroline-5-carboxylate + Hydroquinone (R01253, EC 1.5.5.2). Catalysed by proline dehydrogenase: GM418_16880.

C10-C20 isoprenoid biosynthesis, bacteria (module M00364, complete in this genome):
1) Dimethylallyl diphosphate + Isopentenyl diphosphate <=> Geranyl diphosphate. Dimethylallyl diphosphate + Isopentenyl diphosphate <=> Diphosphate + Geranyl diphosphate (R01658, EC 2.5.1.1). Catalysed by geranylgeranyl diphosphate synthase, type II: GM418_12930.
2) Geranyl diphosphate + Isopentenyl diphosphate <=> trans,trans-Farnesyl diphosphate. Geranyl diphosphate + Isopentenyl diphosphate <=> Diphosphate + trans,trans-Farnesyl diphosphate (R02003, EC 2.5.1.10). Catalysed by geranylgeranyl diphosphate synthase, type II: GM418_12930.
3) trans,trans-Farnesyl diphosphate + Isopentenyl diphosphate <=> Geranylgeranyl diphosphate. trans,trans-Farnesyl diphosphate + Isopentenyl diphosphate <=> Diphosphate + Geranylgeranyl diphosphate (R02061, EC 2.5.1.29). Catalysed by geranylgeranyl diphosphate synthase, type II: GM418_12930.

Proline biosynthesis, glutamate => proline (module M00015, complete in this genome):
1) L-Glutamate <=> L-Glutamyl 5-phosphate. ATP + L-Glutamate <=> ADP + L-Glutamyl 5-phosphate (R00239, EC 2.7.2.11). Catalysed by glutamate 5-kinase: proB (GM418_17265).
2) L-Glutamyl 5-phosphate <=> L-Glutamate 5-semialdehyde. L-Glutamate 5-semialdehyde + Orthophosphate + NADP+ <=> L-Glutamyl 5-phosphate + NADPH + H+ (R03313, EC 1.2.1.41). Catalysed by glutamate-5-semialdehyde dehydrogenase: GM418_17270.
3) L-Glutamate 5-semialdehyde <=> (S)-1-Pyrroline-5-carboxylate. L-Glutamate 5-semialdehyde <=> (S)-1-Pyrroline-5-carboxylate + H2O (R03314). Non-enzymatic.
4) (S)-1-Pyrroline-5-carboxylate <=> L-Proline. Reaction R01251 (proC), as in step 3 of module M00972.

UDP-Glc biosynthesis, Glc => UDP-Glc (module M00549, complete in this genome):
1) alpha-D-Glucose <=> alpha-D-Glucose 6-phosphate. Reaction R01786 (GM418_07580, GM418_00720, GM418_09140, GM418_24950, GM418_26150), as in step 1 of module M00001.
2) alpha-D-Glucose 6-phosphate <=> D-Glucose 1-phosphate. D-Glucose 1-phosphate <=> alpha-D-Glucose 6-phosphate (R00959, EC 5.4.2.2). Catalysed by phosphoglucomutase: GM418_17815.
3) D-Glucose 1-phosphate <=> UDP-glucose. UTP + D-Glucose 1-phosphate <=> Diphosphate + UDP-glucose (R00289, EC 2.7.7.9). Catalysed by UTP--glucose-1-phosphate uridylyltransferase: galU (GM418_21695).

Phosphatidylethanolamine (PE) biosynthesis, PA => PS => PE (module M00093, complete in this genome):
1) Phosphatidate <=> CDP-diacylglycerol. CTP + Phosphatidate <=> Diphosphate + CDP-diacylglycerol (R01799, EC 2.7.7.41). Catalysed by phosphatidate cytidylyltransferase: GM418_06200, GM418_20065, GM418_23025, GM418_23630.
2) CDP-diacylglycerol <=> Phosphatidylserine. CDP-diacylglycerol + L-Serine <=> CMP + Phosphatidylserine (R01800, EC 2.7.8.8). Catalysed by CDP-diacylglycerol---serine O-phosphatidyltransferase: GM418_06210.
3) Phosphatidylserine <=> Phosphatidylethanolamine. Phosphatidylserine <=> Phosphatidylethanolamine + CO2 (R02055, EC 4.1.1.65). Catalysed by phosphatidylserine decarboxylase: GM418_06205.

Arginine biosynthesis, ornithine => arginine (module M00844, complete in this genome):
1) Carbamoyl phosphate + L-Ornithine <=> L-Citrulline. Carbamoyl phosphate + L-Ornithine <=> Orthophosphate + L-Citrulline (R01398, EC 2.1.3.3). Catalysed by ornithine carbamoyltransferase: argF (GM418_21795).
2) L-Citrulline + L-Aspartate <=> N-(L-Arginino)succinate. ATP + L-Citrulline + L-Aspartate <=> AMP + Diphosphate + N-(L-Arginino)succinate (R01954, EC 6.3.4.5). Catalysed by argininosuccinate synthase: GM418_17245.
3) N-(L-Arginino)succinate <=> L-Arginine + Fumarate. N-(L-Arginino)succinate <=> Fumarate + L-Arginine (R01086, EC 4.3.2.1). Catalysed by argininosuccinate lyase: argH (GM418_17335), GM418_19230, GM418_29945.

GDP-Man biosynthesis, Man => GDP-Man (module M01015, complete in this genome):
1) D-Mannose <=> D-Mannose 6-phosphate. ATP + D-Mannose <=> ADP + D-Mannose 6-phosphate (R01326, EC 2.7.1.1). Catalysed by hexokinase: GM418_07580.
2) D-Mannose 6-phosphate <=> D-Mannose 1-phosphate (R01818, EC 5.4.2.8). Catalysed by phosphomannomutase: glmM (GM418_14715).
3) D-Mannose 1-phosphate <=> GDP-mannose. GTP + D-Mannose 1-phosphate <=> Diphosphate + GDP-mannose (R00885, EC 2.7.7.13). Catalysed by mannose-1-phosphate guanylyltransferase: GM418_00130; mannose-1-phosphate guanylyltransferase: GM418_13270, GM418_22075.

Cysteine biosynthesis, serine => cysteine (module M00021, complete in this genome):
1) L-Serine <=> O-Acetyl-L-serine. L-Serine + Acetyl-CoA <=> O-Acetyl-L-serine + CoA (R00586, EC 2.3.1.30). Catalysed by serine O-acetyltransferase: GM418_24690.
2) O-Acetyl-L-serine + Hydrogen sulfide <=> L-Cysteine. O-Acetyl-L-serine + Hydrogen sulfide <=> L-Cysteine + Acetate (R00897, EC 2.5.1.47). Catalysed by cysteine synthase: cysK (GM418_17205).

Cysteine biosynthesis, homocysteine + serine => cysteine (module M00338, complete in this genome):
1) L-Serine + L-Homocysteine <=> L-Cystathionine. L-Serine + L-Homocysteine <=> L-Cystathionine + H2O (R01290, EC 4.2.1.22). Catalysed by cystathionine beta-synthase: GM418_19910.
2) L-Cystathionine <=> L-Cysteine. L-Cystathionine + H2O <=> L-Cysteine + Ammonia + 2-Oxobutanoate (R01001, EC 4.4.1.1). Catalysed by cystathionine gamma-lyase: GM418_19915.

CAM (Crassulacean acid metabolism), light (module M00169, complete in this genome):
1) (S)-Malate <=> Pyruvate + CO2. (S)-Malate + NADP+ <=> Pyruvate + CO2 + NADPH + H+ (R00216, EC 1.1.1.40). Catalysed by malate dehydrogenase (oxaloacetate-decarboxylating)(NADP+): GM418_17575.
2) Pyruvate <=> Phosphoenolpyruvate. ATP + Pyruvate + Orthophosphate <=> AMP + Phosphoenolpyruvate + Diphosphate (R00206, EC 2.7.9.1). Catalysed by pyruvate, orthophosphate dikinase: GM418_04085.
